46506.2062 (emmamglass/Bacterial_Pathogens_GENRE_Database): Thiamine metabolism
Organism: Bacteroides stercoris
9 reactions and 20 genes.
The model file names no subsystems; reactions are grouped by the subsystem or pathway that their identifiers have in BiGG, VMH, KEGG or MetaCyc, so a group may be only a fragment of its pathway.
Gene identifiers with a prefix, such as bun:Bun01g_15750, appear to be sequence matches in KEGG and can belong to other species.

1. 1-Deoxy-D-Xylulose-5-Phosphate Synthase (rxn27845_c), EC 2.2.1.7
   Pyruvate + Glyceraldehyde3-phosphate + H+ -> 1-deoxy-D-xylulose5-phosphate + CO2  (cytosol)
   Genes: bun:Bun01g_15750 or bun:Bun01g_18090

2. Hydroxymethylpyrimidine Kinase (Phosphorylating) (rxn28046_c), EC 2.7.1.49
   Toxopyrimidine + ATP <-> ADP + H+ + 4-Amino-5-phosphomethyl-2-methylpyrimidine  (cytosol)
   Genes: pdn:HMPREF9137_0302 or pfus:ADJ77_06950 or pdt:Prede_1751 or pit:PIN17_A0736 or pru:PRU_2766 or pmz:HMPREF0659_A6270 or bhl:Bache_2367

3. Hydroxymethylpyrimidine Phosphokinase (rxn28109_c), EC 2.7.4.7
   4-Amino-5-phosphomethyl-2-methylpyrimidine + ATP <-> 4-Amino-2-methyl-5-diphosphomethylpyrimidine + ADP  (cytosol)
   Genes: pdn:HMPREF9137_0302 or pfus:ADJ77_06950 or pdt:Prede_1751 or pit:PIN17_A0736 or pru:PRU_2766 or pmz:HMPREF0659_A6270 or bhl:Bache_2367

4. Tmp-Ppase (rxn29006_c), EC 2.5.1.3
   4-Methyl-5--2-phosphoethyl-thiazole + H+ + 4-Amino-2-methyl-5-diphosphomethylpyrimidine <-> PPi + Thiamine phosphate  (cytosol)
   Genes: bun:Bun01g_27330 or bun:Bun01g_27280

5. Rxnqt-4191.D (rxn33098_c), EC 3.1.3.-, 3.1.3.100, 3.1.3.2
   Thiamine phosphate + H2O -> Thiamin + Phosphate + H+  (cytosol)
   Genes: bun:Bun01g_03380 or bun:Bun01g_00700 or bcel:BcellWH2_01830 or bcel:BcellWH2_03828 or psuu:Psuf_007680 or llm:llmg_1854

6. Thiamine Pyrophosphokinase (rxn32226_c), EC 2.7.6.2
   ATP + Thiamin <-> TPP + AMP + H+  (cytosol)
   Genes: bun:Bun01g_13690

7. Thiamin Diphosphate Phosphohydrolase (rxn31790_c), EC 3.6.1.15
   H2O + TPP <-> Phosphate + H+ + Thiamine phosphate  (cytosol)
   Genes: bcel:BcellWH2_03828 or psuu:Psuf_007680

8. ATP:thiamin-phosphate phosphotransferase (rxn38718_c), EC 2.7.4.16
   ATP + Thiamine phosphate -> ADP + TPP  (cytosol)
   Genes: bun:Bun01g_17720

9. rxn02485 (rxn02485_c)
   Toxopyrimidine -> AIR  (cytosol)
   Genes: bhl:Bache_2363

Genes: bun:Bun01g_15750, bun:Bun01g_18090, bun:Bun01g_03380, bun:Bun01g_00700, bcel:BcellWH2_01830, bcel:BcellWH2_03828, psuu:Psuf_007680, llm:llmg_1854, bun:Bun01g_13690, pdn:HMPREF9137_0302, pfus:ADJ77_06950, pdt:Prede_1751, pit:PIN17_A0736, pru:PRU_2766, pmz:HMPREF0659_A6270, bhl:Bache_2367, bun:Bun01g_27330, bun:Bun01g_27280, bun:Bun01g_17720, bhl:Bache_2363